Glycerophospholipid metabolism in Pantoea agglomerans
Subsystem of KBase model GCF_001709315.1, a genome-scale metabolic model of Pantoea agglomerans. It holds 111 reactions and 17 genes.
The model file names no subsystems; reactions are grouped by the subsystem or pathway that their identifiers have in BiGG, VMH, KEGG or MetaCyc, so a group may be only a fragment of its pathway.

1. Lysophospholipase L1 (2-acylglycerophosphoethanolamine, n-C16:1) (periplasm) (rxn08807_c0), EC 3.1.1.5
   H2O + 1-Acyl-sn-glycero-3-phosphoethanolamine hexadec-9-enoyl <=> H+ + Glycerophosphoethanolamine + hexadecenoate  (cytosol)
   Genes: BEE12_RS07610

2. Lysophospholipase L2 (2-acylglycerophosphoethanolamine, n-C12:0) (rxn08838_c0), EC 3.1.1.5
   H2O + 2-Acyl-sn-glycero-3-phosphoethanolamine dodecanoyl <=> H+ + Glycerophosphoethanolamine + ddca  (cytosol)
   Genes: BEE12_RS07610

3. Lysophospholipase L1 (2-acylglycerophosphoethanolamine, n-C18:1) (periplasm) (rxn08809_c0), EC 3.1.1.5
   H2O + L-2-Lysophosphatidylethanolamine <=> H+ + Glycerophosphoethanolamine + octadecenoate  (cytosol)
   Genes: BEE12_RS07610

4. Lysophospholipase L2 (2-acylglycerophosphoethanolamine, n-C16:0) (rxn08841_c0), EC 3.1.1.5
   H2O + 2-Acyl-sn-glycero-3-phosphoethanolamine (n-C16:0) <=> H+ + Palmitate + Glycerophosphoethanolamine  (cytosol)
   Genes: BEE12_RS07610

5. Lysophospholipase L1 (2-acylglycerophosphotidate, n-C16:0) (periplasm) (rxn08799_c0), EC 3.1.1.5
   H2O + 1-hexadecanoyl-sn-glycerol 3-phosphate <=> 2 H+ + Glycerol-3-phosphate + Palmitate  (cytosol)
   Genes: BEE12_RS07610

6. Lysophospholipase L2 (2-acylglycerophosphotidate, n-C12:0) (rxn08817_c0), EC 3.1.1.5
   H2O + 2-dodecanoyl-sn-glycerol 3-phosphate <=> 2 H+ + Glycerol-3-phosphate + ddca  (cytosol)
   Genes: BEE12_RS07610

7. Lysophospholipase L1 (2-acylglycerophosphotidate, n-C12:0) (periplasm) (rxn08796_c0), EC 3.1.1.5
   H2O + 1-dodecanoyl-sn-glycerol 3-phosphate <=> H+ + Glycerol-3-phosphate + ddca  (cytosol)
   Genes: BEE12_RS07610

8. Lysophospholipase L2 (2-acylglycerophosphotidate, n-C18:1) (rxn08823_c0), EC 3.1.1.5
   H2O + 2-octadec-11-enoyl-sn-glycerol 3-phosphate <=> 2 H+ + Glycerol-3-phosphate + octadecenoate  (cytosol)
   Genes: BEE12_RS07610

9. Lysophospholipase L1 (2-acylglycerophosphotidate, n-C18:1) (periplasm) (rxn08802_c0), EC 3.1.1.5
   H2O + 1-octadec-11-enoyl-sn-glycerol 3-phosphate <=> 2 H+ + Glycerol-3-phosphate + octadecenoate  (cytosol)
   Genes: BEE12_RS07610

10. sn-Glycerol-3-phosphate:NADP+ 2-oxidoreductase (rxn00612_c0), EC 1.1.1.94
   NADP + Glycerol-3-phosphate <=> NADPH + H+ + Glycerone-phosphate  (cytosol)
   Genes: BEE12_RS06315

11. sn-Glycerol-3-phosphate:NAD+ 2-oxidoreductase (rxn00611_c0), EC 1.1.1.8, 1.1.1.94
   NAD + Glycerol-3-phosphate <=> NADH + H+ + Glycerone-phosphate  (cytosol)
   Genes: BEE12_RS06315

12. sn-Glycerol-3-phosphate:(acceptor) 2-oxidoreductase (rxn00616_c0), EC 1.1.5.3, 1.1.99.5
   FAD + H+ + Glycerol-3-phosphate <=> Glycerone-phosphate + FADH2  (cytosol)
   Genes: BEE12_RS05305

13. glycerol-3-phosphate acyltransferase (C18:0) (rxn08551_c0), EC 2.3.1.15
   H+ + Glycerol-3-phosphate + Octadecanoyl-ACP => ACP + 1-octadecanoyl-sn-glycerol 3-phosphate  (cytosol)
   Genes: BEE12_RS08075 or (BEE12_RS14210 and BEE12_RS03920)

14. Lysophospholipase L1 (2-acylglycerophosphotidate, n-C18:0) (periplasm) (rxn08801_c0), EC 3.1.1.5
   H2O + 1-octadecanoyl-sn-glycerol 3-phosphate <=> H+ + Glycerol-3-phosphate + ocdca  (cytosol)
   Genes: BEE12_RS07610

15. Phosphatidylglycerol synthase (n-C16:0) (rxn09111_c0), EC 2.7.8.5
   Glycerol-3-phosphate + CDP-1,2-dihexadecanoylglycerol <=> CMP + Phosphatidylglycerophosphate dihexadecanoyl  (cytosol)
   Genes: BEE12_RS13845

16. phosphatidylglycerol phosphate phosphatase (n-C16:0) (rxn09104_c0), EC 3.1.3.27
   H2O + Phosphatidylglycerophosphate dihexadecanoyl => Phosphate + H+ + Phosphatidylglycerol dihexadecanoyl  (cytosol)
   Genes: BEE12_RS11480 or BEE12_RS17395

17. Phosphatidylglycerol synthase (n-C18:1) (rxn09114_c0), EC 2.7.8.5
   Glycerol-3-phosphate + CDP-1,2-dioctadec-11-enoylglycerol <=> CMP + Phosphatidylglycerophosphate dioctadec-11-enoyl  (cytosol)
   Genes: BEE12_RS13845

18. phosphatidylglycerol phosphate phosphatase (n-C18:1) (rxn09107_c0), EC 3.1.3.27
   H2O + Phosphatidylglycerophosphate dioctadec-11-enoyl => Phosphate + H+ + Phosphatidylglycerol dioctadec-11-enoyl  (cytosol)
   Genes: BEE12_RS11480 or BEE12_RS17395

19. Lysophospholipase L2 (2-acylglycerophosphotidate, n-C18:0) (rxn08822_c0), EC 3.1.1.5
   H2O + 2-octadecanoyl-sn-glycerol 3-phosphate <=> 2 H+ + Glycerol-3-phosphate + ocdca  (cytosol)
   Genes: BEE12_RS07610

20. Lysophospholipase L2 (2-acylglycerophosphotidate, n-C16:1) (rxn08821_c0), EC 3.1.1.5
   H2O + 2-hexadec-9-enoyl-sn-glycerol 3-phosphate <=> 2 H+ + Glycerol-3-phosphate + hexadecenoate  (cytosol)
   Genes: BEE12_RS07610

21. glycerol-3-phosphate acyltransferase (C12:0) (rxn08546_c0), EC 2.3.1.15
   Glycerol-3-phosphate + Dodecanoyl-ACP => ACP + 1-dodecanoyl-sn-glycerol 3-phosphate  (cytosol)
   Genes: BEE12_RS08075 or (BEE12_RS14210 and BEE12_RS03920)

22. 1-tetradecanoyl-sn-glycerol 3-phosphate O-acyltransferase (n-C12:0) (rxn08083_c0), EC 2.3.1.51
   H+ + Dodecanoyl-ACP + 1-dodecanoyl-sn-glycerol 3-phosphate => ACP + 1,2-didodecanoyl-sn-glycerol 3-phosphate  (cytosol)
   Genes: BEE12_RS03800

23. CDP-diacylglycerol synthetase (n-C12:0) (rxn08306_c0), EC 2.7.7.41
   CTP + 1,2-didodecanoyl-sn-glycerol 3-phosphate <=> PPi + H+ + CDP-1,2-didodecanoylglycerol  (cytosol)
   Genes: BEE12_RS10725

24. Phosphatidylserine syntase (n-C12:0) (rxn09205_c0), EC 2.7.8.8
   L-Serine + CDP-1,2-didodecanoylglycerol => CMP + 2 H+ + phosphatidylserine didodecanoyl  (cytosol)
   Genes: BEE12_RS02520

25. Phosphatidylserine decarboxylase (n-C12:0) (rxn09197_c0), EC 4.1.1.65
   2 H+ + phosphatidylserine didodecanoyl <=> CO2 + phosphatidylethanolamine didodecanoyl  (cytosol)
   Genes: BEE12_RS04515

26. CDP-Diacylglycerol pyrophostatase (n-C12:0) (rxn08199_c0), EC 3.6.1.26
   H2O + CDP-1,2-didodecanoylglycerol => CMP + H+ + 1,2-didodecanoyl-sn-glycerol 3-phosphate  (cytosol)
   Genes: BEE12_RS06265 and BEE12_RS09695

27. diacylglycerol kinase (n-C12:0) (rxn08294_c0), EC 2.7.1.107
   ATP + 1,2-Diacyl-sn-glycerol didodecanoyl <=> ADP + 1,2-didodecanoyl-sn-glycerol 3-phosphate  (cytosol)
   Genes: BEE12_RS08080

28. Phosphatidylglycerol synthase (n-C12:0) (rxn09108_c0), EC 2.7.8.5
   Glycerol-3-phosphate + CDP-1,2-didodecanoylglycerol <=> CMP + Phosphatidylglycerophosphate didodecanoyl  (cytosol)
   Genes: BEE12_RS13845

29. phosphatidylglycerol phosphate phosphatase (n-C14:0) (rxn09101_c0), EC 3.1.3.27
   H2O + Phosphatidylglycerophosphate didodecanoyl => Phosphate + H+ + Phosphatidylglycerol didodecanoyl  (cytosol)
   Genes: BEE12_RS11480 or BEE12_RS17395

30. Phosphatidylglycerol synthase (n-C18:0) (rxn09113_c0), EC 2.7.8.5
   Glycerol-3-phosphate + CDP-1,2-dioctadecanoylglycerol <=> CMP + Phosphatidylglycerophosphate dioctadecanoyl  (cytosol)
   Genes: BEE12_RS13845

31. phosphatidylglycerol phosphate phosphatase (n-C18:0) (rxn09106_c0), EC 3.1.3.27
   H2O + Phosphatidylglycerophosphate dioctadecanoyl => Phosphate + H+ + Phosphatidylglycerol dioctadecanoyl  (cytosol)
   Genes: BEE12_RS11480 or BEE12_RS17395

32. Lysophospholipase L2 (2-acylglycerophosphotidate, n-C16:0) (rxn08820_c0), EC 3.1.1.5
   H2O + 2-hexadecanoyl-sn-glycerol 3-phosphate <=> 2 H+ + Glycerol-3-phosphate + Palmitate  (cytosol)
   Genes: BEE12_RS07610

33. glycerol-3-phosphate acyltransferase (C14:0) (rxn08547_c0), EC 2.3.1.15
   Glycerol-3-phosphate + Myristoyl-ACP => ACP + 1-tetradecanoyl-sn-glycerol 3-phosphate  (cytosol)
   Genes: BEE12_RS08075 or (BEE12_RS14210 and BEE12_RS03920)

34. 1-tetradecanoyl-sn-glycerol 3-phosphate O-acyltransferase (n-C14:0) (rxn08084_c0), EC 2.3.1.51
   H+ + Myristoyl-ACP + 1-tetradecanoyl-sn-glycerol 3-phosphate => ACP + 1,2-ditetradecanoyl-sn-glycerol 3-phosphate  (cytosol)
   Genes: BEE12_RS03800

35. CDP-diacylglycerol synthetase (n-C14:0) (rxn08307_c0), EC 2.7.7.41
   CTP + 1,2-ditetradecanoyl-sn-glycerol 3-phosphate <=> PPi + H+ + CDP-1,2-ditetradecanoylglycerol  (cytosol)
   Genes: BEE12_RS10725

36. Phosphatidylserine syntase (n-C14:0) (rxn09206_c0), EC 2.7.8.8
   L-Serine + CDP-1,2-ditetradecanoylglycerol => CMP + 2 H+ + phosphatidylserine ditetradecanoyl  (cytosol)
   Genes: BEE12_RS02520

37. Phosphatidylserine decarboxylase (n-C14:0) (rxn09198_c0), EC 4.1.1.65
   2 H+ + phosphatidylserine ditetradecanoyl <=> CO2 + phosphatidylethanolamine ditetradecanoyl  (cytosol)
   Genes: BEE12_RS04515

38. CDP-Diacylglycerol pyrophostatase (n-C14:0) (rxn08200_c0), EC 3.6.1.26
   H2O + CDP-1,2-ditetradecanoylglycerol => CMP + H+ + 1,2-ditetradecanoyl-sn-glycerol 3-phosphate  (cytosol)
   Genes: BEE12_RS06265 and BEE12_RS09695

39. diacylglycerol kinase (n-C14:0) (rxn08295_c0), EC 2.7.1.107
   ATP + 1,2-Diacyl-sn-glycerol ditetradecanoyl <=> ADP + 1,2-ditetradecanoyl-sn-glycerol 3-phosphate  (cytosol)
   Genes: BEE12_RS08080

40. Phosphatidylglycerol synthase (n-C14:0) (rxn09109_c0), EC 2.7.8.5
   Glycerol-3-phosphate + CDP-1,2-ditetradecanoylglycerol <=> CMP + Phosphatidylglycerophosphate ditetradecanoyl  (cytosol)
   Genes: BEE12_RS13845

41. phosphatidylglycerol phosphate phosphatase (n-C14:0) (rxn09102_c0), EC 3.1.3.27
   H2O + Phosphatidylglycerophosphate ditetradecanoyl => Phosphate + H+ + Phosphatidylglycerol ditetradecanoyl  (cytosol)
   Genes: BEE12_RS11480 or BEE12_RS17395

42. Lysophospholipase L1 (2-acylglycerophosphotidate, n-C14:0) (periplasm) (rxn08797_c0), EC 3.1.1.5
   H2O + 1-tetradecanoyl-sn-glycerol 3-phosphate <=> H+ + Glycerol-3-phosphate + Myristic acid  (cytosol)
   Genes: BEE12_RS07610

43. glycerol-3-phosphate acyltransferase (C18:1) (rxn08552_c0), EC 2.3.1.15
   2 H+ + Glycerol-3-phosphate + Octadecenoyl-ACP => ACP + 1-octadec-11-enoyl-sn-glycerol 3-phosphate  (cytosol)
   Genes: BEE12_RS08075 or (BEE12_RS14210 and BEE12_RS03920)

44. 1-octadec-7-enoyl-sn-glycerol 3-phosphate O-acyltransferase (n-C18:1) (rxn08089_c0), EC 2.3.1.51
   H+ + Octadecenoyl-ACP + 1-octadec-11-enoyl-sn-glycerol 3-phosphate => ACP + 1,2-dioctadec-11-enoyl-sn-glycerol 3-phosphate  (cytosol)
   Genes: BEE12_RS03800

45. diacylglycerol kinase (n-C18:1) (rxn08300_c0), EC 2.7.1.107
   ATP + 1,2-Diacyl-sn-glycerol dioctadec-11-enoyl <=> ADP + 1,2-dioctadec-11-enoyl-sn-glycerol 3-phosphate  (cytosol)
   Genes: BEE12_RS08080

46. CDP-diacylglycerol synthetase (n-C18:1) (rxn08312_c0), EC 2.7.7.41
   CTP + 1,2-dioctadec-11-enoyl-sn-glycerol 3-phosphate <=> PPi + H+ + CDP-1,2-dioctadec-11-enoylglycerol  (cytosol)
   Genes: BEE12_RS10725

47. CDP-Diacylglycerol pyrophostatase (n-C18:1) (rxn08205_c0), EC 3.6.1.26
   H2O + CDP-1,2-dioctadec-11-enoylglycerol => CMP + H+ + 1,2-dioctadec-11-enoyl-sn-glycerol 3-phosphate  (cytosol)
   Genes: BEE12_RS06265 and BEE12_RS09695

48. Phosphatidylserine syntase (n-C18:1) (rxn09211_c0), EC 2.7.8.8
   L-Serine + CDP-1,2-dioctadec-11-enoylglycerol => CMP + 2 H+ + phosphatidylserine dioctadec-11-enoyl  (cytosol)
   Genes: BEE12_RS02520

49. Phosphatidylserine decarboxylase (n-C18:1) (rxn09203_c0), EC 4.1.1.65
   2 H+ + phosphatidylserine dioctadec-11-enoyl <=> CO2 + phosphatidylethanolamine dioctadec-11-enoyl  (cytosol)
   Genes: BEE12_RS04515

50. Phosphatidylglycerol synthase (n-C14:1) (rxn09110_c0), EC 2.7.8.5
   Glycerol-3-phosphate + CDP-1,2-ditetradec-7-enoylglycerol <=> CMP + Phosphatidylglycerophosphate ditetradec-7-enoyl  (cytosol)
   Genes: BEE12_RS13845

51. phosphatidylglycerol phosphate phosphatase (n-C14:1) (rxn09103_c0), EC 3.1.3.27
   H2O + Phosphatidylglycerophosphate ditetradec-7-enoyl => Phosphate + H+ + Phosphatidylglycerol ditetradec-7-enoyl  (cytosol)
   Genes: BEE12_RS11480 or BEE12_RS17395

52. Lysophospholipase L2 (2-acylglycerophosphotidate, n-C14:0) (rxn08818_c0), EC 3.1.1.5
   H2O + 2-tetradecanoyl-sn-glycerol 3-phosphate <=> 2 H+ + Glycerol-3-phosphate + Myristic acid  (cytosol)
   Genes: BEE12_RS07610

53. glycerol-3-phosphate acyltransferase (C14:1) (rxn08548_c0), EC 2.3.1.15
   2 H+ + Glycerol-3-phosphate + Tetradecenoyl-ACP => ACP + 1-tetradec-7-enoyl-sn-glycerol 3-phosphate  (cytosol)
   Genes: BEE12_RS08075 or (BEE12_RS14210 and BEE12_RS03920)

54. Lysophospholipase L1 (2-acylglycerophosphotidate, n-C14:1) (periplasm) (rxn08798_c0), EC 3.1.1.5
   H2O + 1-tetradec-7-enoyl-sn-glycerol 3-phosphate => 2 H+ + Glycerol-3-phosphate + tetradecenoate  (cytosol)
   Genes: BEE12_RS07610

55. glycerol-3-phosphate acyltransferase (C16:1) (rxn08550_c0), EC 2.3.1.15
   2 H+ + Glycerol-3-phosphate + Hexadecenoyl-ACP => ACP + 1-hexadec-9-enoyl-sn-glycerol 3-phosphate  (cytosol)
   Genes: BEE12_RS08075 or (BEE12_RS14210 and BEE12_RS03920)

56. 1-hexadec-7-enoyl-sn-glycerol 3-phosphate O-acyltransferase (n-C16:1) (rxn08087_c0), EC 2.3.1.51
   H+ + Hexadecenoyl-ACP + 1-hexadec-9-enoyl-sn-glycerol 3-phosphate => ACP + 1,2-dihexadec-9-enoyl-sn-glycerol 3-phosphate  (cytosol)
   Genes: BEE12_RS03800

57. CDP-diacylglycerol synthetase (n-C16:1) (rxn08310_c0), EC 2.7.7.41
   CTP + 1,2-dihexadec-9-enoyl-sn-glycerol 3-phosphate <=> PPi + H+ + CDP-1,2-dihexadec-9-enoylglycerol  (cytosol)
   Genes: BEE12_RS10725

58. Phosphatidylserine syntase (n-C16:1) (rxn09209_c0), EC 2.7.8.8
   L-Serine + CDP-1,2-dihexadec-9-enoylglycerol => CMP + 2 H+ + phosphatidylserine dihexadec-9-enoyl  (cytosol)
   Genes: BEE12_RS02520

59. Phosphatidylserine decarboxylase (n-C16:1) (rxn09201_c0), EC 4.1.1.65
   2 H+ + phosphatidylserine dihexadec-9-enoyl <=> CO2 + phosphatidylethanolamine dihexadec-9enoyl  (cytosol)
   Genes: BEE12_RS04515

60. CDP-Diacylglycerol pyrophostatase (n-C16:1) (rxn08203_c0), EC 3.6.1.26
   H2O + CDP-1,2-dihexadec-9-enoylglycerol => CMP + H+ + 1,2-dihexadec-9-enoyl-sn-glycerol 3-phosphate  (cytosol)
   Genes: BEE12_RS06265 and BEE12_RS09695

61. diacylglycerol kinase (n-C16:1) (rxn08298_c0), EC 2.7.1.107
   ATP + 1,2-Diacyl-sn-glycerol dihexadec-9-enoyl <=> ADP + 1,2-dihexadec-9-enoyl-sn-glycerol 3-phosphate  (cytosol)
   Genes: BEE12_RS08080

62. Phosphatidylglycerol synthase (n-C16:1) (rxn09112_c0), EC 2.7.8.5
   Glycerol-3-phosphate + CDP-1,2-dihexadec-9-enoylglycerol <=> CMP + Phosphatidylglycerophosphate dihexadec-9-enoyl  (cytosol)
   Genes: BEE12_RS13845

63. phosphatidylglycerol phosphate phosphatase (n-C16:1) (rxn09105_c0), EC 3.1.3.27
   H2O + Phosphatidylglycerophosphate dihexadec-9-enoyl => Phosphate + H+ + Phosphatidylglycerol dihexadec-9-enoyl  (cytosol)
   Genes: BEE12_RS11480 or BEE12_RS17395

64. Lysophospholipase L1 (2-acylglycerophosphotidate, n-C16:1) (periplasm) (rxn08800_c0), EC 3.1.1.5
   H2O + 1-hexadec-9-enoyl-sn-glycerol 3-phosphate <=> 2 H+ + Glycerol-3-phosphate + hexadecenoate  (cytosol)
   Genes: BEE12_RS07610

65. glycerol-3-phosphate acyltransferase (C16:0) (rxn08549_c0), EC 2.3.1.15
   2 H+ + Glycerol-3-phosphate + Palmitoyl-ACP => ACP + 1-hexadecanoyl-sn-glycerol 3-phosphate  (cytosol)
   Genes: BEE12_RS08075 or (BEE12_RS14210 and BEE12_RS03920)

66. 1-hexadecanoyl-sn-glycerol 3-phosphate O-acyltransferase (n-C16:0) (rxn08086_c0), EC 2.3.1.51
   H+ + Palmitoyl-ACP + 1-hexadecanoyl-sn-glycerol 3-phosphate => ACP + 1,2-dihexadecanoyl-sn-glycerol 3-phosphate  (cytosol)
   Genes: BEE12_RS03800

67. diacylglycerol kinase (n-C16:0) (rxn08297_c0), EC 2.7.1.107
   ATP + 1,2-Diacyl-sn-glycerol dihexadecanoyl <=> ADP + 1,2-dihexadecanoyl-sn-glycerol 3-phosphate  (cytosol)
   Genes: BEE12_RS08080

68. CDP-diacylglycerol synthetase (n-C16:0) (rxn08309_c0), EC 2.7.7.41
   CTP + 1,2-dihexadecanoyl-sn-glycerol 3-phosphate <=> PPi + H+ + CDP-1,2-dihexadecanoylglycerol  (cytosol)
   Genes: BEE12_RS10725

69. CDP-Diacylglycerol pyrophostatase (n-C16:0) (rxn08202_c0), EC 3.6.1.26
   H2O + CDP-1,2-dihexadecanoylglycerol => CMP + H+ + 1,2-dihexadecanoyl-sn-glycerol 3-phosphate  (cytosol)
   Genes: BEE12_RS06265 and BEE12_RS09695

70. Phosphatidylserine syntase (n-C16:0) (rxn09208_c0), EC 2.7.8.8
   L-Serine + CDP-1,2-dihexadecanoylglycerol => CMP + 2 H+ + phosphatidylserine dihexadecanoyl  (cytosol)
   Genes: BEE12_RS02520

71. Phosphatidylserine decarboxylase (n-C16:0) (rxn09200_c0), EC 4.1.1.65
   2 H+ + phosphatidylserine dihexadecanoyl <=> CO2 + phosphatidylethanolamine dihexadecanoyl  (cytosol)
   Genes: BEE12_RS04515

72. Lysophospholipase L1 (2-acylglycerophosphoglycerol, n-C16:1) (periplasm) (rxn08814_c0), EC 3.1.1.5
   H2O + 1-Acyl-sn-glycero-3-phosphoglycerol hexadec-9-enoyl <=> H+ + Glycerophosphoglycerol + hexadecenoate  (cytosol)
   Genes: BEE12_RS07610

73. Glycerophosphodiester phosphodiesterase (Glycerophosphoglycerol) (rxn08669_c0), EC 3.1.4.46
   H2O + Glycerophosphoglycerol => H+ + Glycerol-3-phosphate + Glycerol  (cytosol)
   Genes: BEE12_RS05440

74. Lysophospholipase L2 (2-acylglycerophosphoglycerol, n-C12:0) (rxn08845_c0), EC 3.1.1.5
   H2O + 2-Acyl-sn-glycero-3-phosphoglycerol dodecanoyl <=> H+ + ddca + Glycerophosphoglycerol  (cytosol)
   Genes: BEE12_RS07610

75. Lysophospholipase L1 (2-acylglycerophosphoethanolamine, n-C12:0) (periplasm) (rxn08803_c0), EC 3.1.1.5
   H2O + 1-Acyl-sn-glycero-3-phosphoethanolamine dodecanoyl <=> H+ + Glycerophosphoethanolamine + ddca  (cytosol)
   Genes: BEE12_RS07610

76. Lysophospholipase L2 (2-acylglycerophosphoethanolamine, n-C18:1) (rxn08844_c0), EC 3.1.1.5
   H2O + 2-Acyl-sn-glycero-3-phosphoethanolamine octadec-11-enoyl <=> H+ + Glycerophosphoethanolamine + octadecenoate  (cytosol)
   Genes: BEE12_RS07610

77. Lysophospholipase L2 (2-acylglycerophosphoethanolamine, n-C14:0) (rxn08839_c0), EC 3.1.1.5
   H2O + 2-Acyl-sn-glycero-3-phosphoethanolamine tetradecanoyl <=> H+ + Glycerophosphoethanolamine + Myristic acid  (cytosol)
   Genes: BEE12_RS07610

78. Lysophospholipase L2 (2-acylglycerophosphoethanolamine, n-C18:0) (rxn08843_c0), EC 3.1.1.5
   H2O + 2-Acyl-sn-glycero-3-phosphoethanolamine (n-C18:0) <=> H+ + Glycerophosphoethanolamine + ocdca  (cytosol)
   Genes: BEE12_RS07610

79. Lysophospholipase L1 (2-acylglycerophosphoethanolamine, n-C14:0) (periplasm) (rxn08804_c0), EC 3.1.1.5
   H2O + 1-Acyl-sn-glycero-3-phosphoethanolamine tetradecanoyl <=> H+ + Glycerophosphoethanolamine + Myristic acid  (cytosol)
   Genes: BEE12_RS07610

80. sn-Glycero-3-phosphoethanolamine glycerophosphohydrolase (rxn01073_c0), EC 3.1.4.2, 3.1.4.46
   H2O + Glycerophosphoethanolamine => H+ + Glycerol-3-phosphate + Aminoethanol  (cytosol)
   Genes: BEE12_RS05440

81. Lysophospholipase L1 (2-acylglycerophosphoethanolamine, n-C16:0) (periplasm) (rxn08806_c0), EC 3.1.1.5
   H2O + 1-Acyl-sn-glycero-3-phosphoethanolamine hexadecanoyl <=> H+ + Palmitate + Glycerophosphoethanolamine  (cytosol)
   Genes: BEE12_RS07610

82. Lysophospholipase L1 (2-acylglycerophosphoglycerol, n-C16:0) (periplasm) (rxn08813_c0), EC 3.1.1.5
   H2O + 1-Acyl-sn-glycero-3-phosphoglycerol hexadecanoyl <=> H+ + Palmitate + Glycerophosphoglycerol  (cytosol)
   Genes: BEE12_RS07610

83. Lysophospholipase L2 (2-acylglycerophosphoglycerol, n-C16:0) (rxn08848_c0), EC 3.1.1.5
   H2O + 2-Acyl-sn-glycero-3-phosphoglycerol hexadecanoyl <=> H+ + Palmitate + Glycerophosphoglycerol  (cytosol)
   Genes: BEE12_RS07610

84. Lysophospholipase L1 (2-acylglycerophosphoglycerol, n-C18:0) (periplasm) (rxn08815_c0), EC 3.1.1.5
   H2O + 1-Acyl-sn-glycero-3-phosphoglycerol octadecanoyl <=> H+ + ocdca + Glycerophosphoglycerol  (cytosol)
   Genes: BEE12_RS07610

85. Lysophospholipase L2 (2-acylglycerophosphoglycerol, n-C18:0) (rxn08850_c0), EC 3.1.1.5
   H2O + 2-Acyl-sn-glycero-3-phosphoglycerol octadecanoyl <=> H+ + ocdca + Glycerophosphoglycerol  (cytosol)
   Genes: BEE12_RS07610

86. Lysophospholipase L1 (2-acylglycerophosphoglycerol, n-C14:1) (periplasm) (rxn08812_c0), EC 3.1.1.5
   H2O + 1-Acyl-sn-glycero-3-phosphoglycerol tetradec-7-enoyl <=> H+ + Glycerophosphoglycerol + tetradecenoate  (cytosol)
   Genes: BEE12_RS07610

87. Lysophospholipase L2 (2-acylglycerophosphoglycerol, n-C14:0) (rxn08846_c0), EC 3.1.1.5
   H2O + 2-Acyl-sn-glycero-3-phosphoglycerol tetradecanoyl <=> H+ + Glycerophosphoglycerol + Myristic acid  (cytosol)
   Genes: BEE12_RS07610

88. Lysophospholipase L2 (2-acylglycerophosphoglycerol, n-C18:1) (rxn08851_c0), EC 3.1.1.5
   H2O + 2-Acyl-sn-glycero-3-phosphoglycerol octadec-11-enoyl <=> H+ + Glycerophosphoglycerol + octadecenoate  (cytosol)
   Genes: BEE12_RS07610

89. Lysophospholipase L1 (2-acylglycerophosphoglycerol, n-C12:0) (periplasm) (rxn08810_c0), EC 3.1.1.5
   H2O + 1-Acyl-sn-glycero-3-phosphoglycerol dodecanoyl <=> H+ + ddca + Glycerophosphoglycerol  (cytosol)
   Genes: BEE12_RS07610

90. Lysophospholipase L1 (2-acylglycerophosphoglycerol, n-C14:0) (periplasm) (rxn08811_c0), EC 3.1.1.5
   H2O + 1-Acyl-sn-glycero-3-phosphoglycerol tetradecanoyl <=> H+ + Glycerophosphoglycerol + Myristic acid  (cytosol)
   Genes: BEE12_RS07610

91. Lysophospholipase L1 (2-acylglycerophosphoglycerol, n-C18:1) (periplasm) (rxn08816_c0), EC 3.1.1.5
   H2O + 1-Acyl-sn-glycero-3-phosphoglycerol octadec-11-enoyl <=> H+ + Glycerophosphoglycerol + octadecenoate  (cytosol)
   Genes: BEE12_RS07610

92. Lysophospholipase L2 (2-acylglycerophosphoglycerol, n-C16:1) (rxn08849_c0), EC 3.1.1.5
   H2O + 2-Acyl-sn-glycero-3-phosphoglycerol hexadec-9-enoyl <=> H+ + Glycerophosphoglycerol + hexadecenoate  (cytosol)
   Genes: BEE12_RS07610

93. Lysophospholipase L2 (2-acylglycerophosphoethanolamine, n-C16:1) (rxn08842_c0), EC 3.1.1.5
   H2O + 2-Acyl-sn-glycero-3-phosphoethanolamine hexadec-9-enoyl <=> H+ + Glycerophosphoethanolamine + hexadecenoate  (cytosol)
   Genes: BEE12_RS07610

94. Lysophospholipase L1 (2-acylglycerophosphoethanolamine, n-C14:1) (periplasm) (rxn08805_c0), EC 3.1.1.5
   H2O + 1-Acyl-sn-glycero-3-phosphoethanolamine tetradec-7-enoyl <=> H+ + Glycerophosphoethanolamine + tetradecenoate  (cytosol)
   Genes: BEE12_RS07610

95. 1-tetradec-7-enoyl-sn-glycerol 3-phosphate O-acyltransferase (n-C14:1) (rxn08085_c0), EC 2.3.1.51
   H+ + Tetradecenoyl-ACP + 1-tetradec-7-enoyl-sn-glycerol 3-phosphate => ACP + 1,2-ditetradec-7-enoyl-sn-glycerol 3-phosphate  (cytosol)
   Genes: BEE12_RS03800

96. diacylglycerol kinase (n-C14:1) (rxn08296_c0), EC 2.7.1.107
   ATP + 1,2-Diacyl-sn-glycerol ditetradec-7-enoyl <=> ADP + 1,2-ditetradec-7-enoyl-sn-glycerol 3-phosphate  (cytosol)
   Genes: BEE12_RS08080

97. CDP-diacylglycerol synthetase (n-C14:1) (rxn08308_c0), EC 2.7.7.41
   CTP + 1,2-ditetradec-7-enoyl-sn-glycerol 3-phosphate <=> PPi + H+ + CDP-1,2-ditetradec-7-enoylglycerol  (cytosol)
   Genes: BEE12_RS10725

98. CDP-Diacylglycerol pyrophostatase (n-C14:1) (rxn08201_c0), EC 3.6.1.26
   H2O + CDP-1,2-ditetradec-7-enoylglycerol => CMP + H+ + 1,2-ditetradec-7-enoyl-sn-glycerol 3-phosphate  (cytosol)
   Genes: BEE12_RS06265 and BEE12_RS09695

99. Phosphatidylserine syntase (n-C14:1) (rxn09207_c0), EC 2.7.8.8
   L-Serine + CDP-1,2-ditetradec-7-enoylglycerol => CMP + 2 H+ + phosphatidylserine ditetradec-7-enoyl  (cytosol)
   Genes: BEE12_RS02520

100. Phosphatidylserine decarboxylase (n-C14:1) (rxn09199_c0), EC 4.1.1.65
   2 H+ + phosphatidylserine ditetradec-7-enoyl <=> CO2 + phosphatidylethanolamine ditetradec-7-enoyl  (cytosol)
   Genes: BEE12_RS04515

101. 1-octadecanoyl-sn-glycerol 3-phosphate O-acyltransferase (n-C18:0) (rxn08088_c0), EC 2.3.1.51
   2 H+ + Octadecanoyl-ACP + 1-octadecanoyl-sn-glycerol 3-phosphate => ACP + 1,2-dioctadecanoyl-sn-glycerol 3-phosphate  (cytosol)
   Genes: BEE12_RS03800

102. CDP-diacylglycerol synthetase (n-C18:0) (rxn08311_c0), EC 2.7.7.41
   CTP + 1,2-dioctadecanoyl-sn-glycerol 3-phosphate <=> PPi + H+ + CDP-1,2-dioctadecanoylglycerol  (cytosol)
   Genes: BEE12_RS10725

103. Phosphatidylserine syntase (n-C18:0) (rxn09210_c0), EC 2.7.8.8
   L-Serine + CDP-1,2-dioctadecanoylglycerol => CMP + 2 H+ + phosphatidylserine dioctadecanoyl  (cytosol)
   Genes: BEE12_RS02520

104. Phosphatidylserine decarboxylase (n-C18:0) (rxn09202_c0), EC 4.1.1.65
   2 H+ + phosphatidylserine dioctadecanoyl <=> CO2 + phosphatidylethanolamine dioctadecanoyl  (cytosol)
   Genes: BEE12_RS04515

105. CDP-Diacylglycerol pyrophostatase (n-C18:0) (rxn08204_c0), EC 3.6.1.26
   H2O + CDP-1,2-dioctadecanoylglycerol => CMP + H+ + 1,2-dioctadecanoyl-sn-glycerol 3-phosphate  (cytosol)
   Genes: BEE12_RS06265 and BEE12_RS09695

106. diacylglycerol kinase (n-C18:0) (rxn08299_c0), EC 2.7.1.107
   ATP + 1,2-Diacyl-sn-glycerol dioctadecanoyl <=> ADP + 1,2-dioctadecanoyl-sn-glycerol 3-phosphate  (cytosol)
   Genes: BEE12_RS08080

107. sn-Glycero-3-phosphocholine glycerophosphohydrolase (rxn00758_c0), EC 3.1.4.2, 3.1.4.46
   H2O + Glycerophosphocholine => H+ + Glycerol-3-phosphate + Choline  (cytosol)
   Genes: BEE12_RS05440

108. Lysophospholipase L2 (2-acylglycerophosphoglycerol, n-C14:1) (rxn08847_c0), EC 3.1.1.5
   H2O + 2-Acyl-sn-glycero-3-phosphoglycerol tetradec-7-enoyl => H+ + Glycerophosphoglycerol + tetradecenoate  (cytosol)
   Genes: BEE12_RS07610

109. Lysophospholipase L2 (2-acylglycerophosphoethanolamine, n-C14:1) (rxn08840_c0), EC 3.1.1.5
   H2O + 2-Acyl-sn-glycero-3-phosphoethanolamine tetradec-7-enoyl => H+ + Glycerophosphoethanolamine + tetradecenoate  (cytosol)
   Genes: BEE12_RS07610

110. Lysophospholipase L1 (2-acylglycerophosphoethanolamine, n-C18:0) (periplasm) (rxn08808_c0), EC 3.1.1.5
   H2O + H+ + L-2-Lysophosphatidylethanolamine => Glycerophosphoethanolamine + ocdca  (cytosol)
   Genes: BEE12_RS07610

111. Lysophospholipase L2 (2-acylglycerophosphotidate, n-C14:1) (rxn08819_c0), EC 3.1.1.5
   H2O + 2-tetradec-7-enoyl-sn-glycerol 3-phosphate => 2 H+ + Glycerol-3-phosphate + tetradecenoate  (cytosol)
   Genes: BEE12_RS07610